Exchange and demand reactions in an organism or community that the file does not name
Subsystem of JB_bin_3_pep (JianfengLiu1/Biohydrogen_GEMs_iMeta), a genome-scale metabolic model of an organism or community that the file does not name. It holds 158 reactions.

Boundary reactions, extracellular space, leaves the system: 2-3-dihydroxybenzoylserine trimer; Guanosine 3 phosphate; L-alanine-D-glutamate-meso-2,6-diaminoheptanedioate-D-alanine; L-alanine-D-glutamate-meso-2,6-diaminoheptanedioate; Alpha L Arabinan; Acetate; Acetaldehyde; N-Acetyl-D-mannosamine; N-Acetylneuraminate; R Acetoin; Ala L asp L; Ala L glu L; Ala-L-Thr-L; D-Alanine; L-Alanine; Ala-Gln; Ala-His; Ala-Leu; L-alanylglycine; D-Allose; N-Acetyl-D-glucosamine(anhydrous)N-Acetylmuramic acid; L-Arabinose; L-Arginine; L-Asparagine; L-Aspartate; Butanol; Benzoate; Cys Gly; Choline; Choline sulfate; Citrate; Carboxymycobactin T (R=8 carbon, final carbon is carboxyl group); CO2; Carbon monoxide; Coenzyme A; Coprogen; Coprogen unloaded (no Fe(III)); L-Cysteine; Dextrin; Deoxyribose; Enterochelin; Iron(III) chelated carboxymycobactin T (R=8 carbon, final carbon is carboxyl group); Fe(III)dicitrate; 2-3-dihydroxybenzoylserine trimer-Fe-III; Fe(III)hydroxamate; Fe(III)hydoxamate, unloaded; Iron III chelated mycobactin T; Ferrypyoverdine P putida KT2440 specific; Fe-enterobactin; Generic ferrioxamine-Fe-III; Ferroxamine minus Fe(3); L-Fucose; Glycerophosphoglycerol; Beta D-Galactose; D-Galacturonate; Glycolaldehyde; D-Glucose; L-Glutamine; L-Glutamate; Beta-1,3/1,4-glucan (Barley, n=4, Glc beta1->3,4 Glc); Beta-1,3/1,4-glucan (Barley, n=6, Glc beta1->3,4 Glc); Gly asn L; Gly asp L; Gly-Cys; Glycine; Gly-Gln; Gly glu L; Gly-Leu; Gly-Met; Gly-Phe; Gly pro L C7H12N2O3; Gly-Tyr; Glycine betaine; Glycine-glycine-glutamine tripeptide; Guanine; L-Histidine; Isobutanol; L-Isoleucine; Lactose; L-Leucine; Laminaribiose; L-Lysine; Lysine-glutamine-glycine tripeptide; L-Malate; Maltose; Maltoheptaose; Mannotetraose; Mycobactin T; Melibiose; Methanol; Met L ala L C8H16N2O3S; D-Methionine; L-Methionine; O2; Ornithine; L-Phenylalanine; Propionate (n-C3:0); Propanoyl phosphate; L-Proline; Proline-histidine-glutamine tripeptide; Putrescine; Pyoverdine P putida specific; Raffinose; D-Ribose; Riboflavin C17H20N4O6; D-Serine; L-Serine; Serine-glutamine-glycine tripeptide; Spermidine; Thiamin; L-Threonine; Thymine; L-Tryptophan; L-Tyrosine; Undecaprenyl diphosphate; Undecaprenyl phosphate; UMP; Uracil; L-Valine; Xylotriose; Xylan (4 backbone units, 1 glcur side chain); Xylobiose; GLCN; L-Inositol; Xylose; D-Mannitol; Glycerol; Succinate; Coniferol; Formate; D-Fructose; D-Mannose; TRHL; Pyruvate; Methanamine; CELB; Oxalate; Sucrose; Galactose.

Boundary reactions, extracellular space, both ways: Calcium; Chloride; Co2+; Copper; Fe2+; Iron (Fe3+); Hydrogen peroxide; H2O; Hydrogen sulfide; H+; Potassium; Magnesium; Manganese; Sodium; Ammonium; Phosphate; Sulfate; Zinc.

Boundary reactions, cytosol, leaves the system: Glycolaldehyde.